GECKO model of TFA model of The Consensus Genome-Scale Metabolic Model of Yeast (SchubertP/DeleteriousGenes): Exchange and demand reactions
Organism: Saccharomyces cerevisiae S288C
1773 reactions.

Boundary reactions, cytoplasm, leaves the system: ∆rG' for R_23CAPPD; ∆rG' for R_2DOXG6PP; ∆rG' for R_2HP6MPMOm; ∆rG' for R_2MBACt; ∆rG' for R_34HPPOR; ∆rG' for R_3C3HMPt; ∆rG' for R_3DH5HPBMTm; ∆rG' for R_3MOPDC; ∆rG' for R_3NUCLE1; ∆rG' for R_3NUCLE2; ∆rG' for R_3NUCLE4; ∆rG' for R_3OPHB5Hm; ∆rG' for R_4ABUTNtm; ∆rG' for R_4ABZt; ∆rG' for R_4HBZFm; ∆rG' for R_4HTHRS; ∆rG' for R_4MOPDC; ∆rG' for R_5DGLCNR; ∆rG' for R_AACOAT; ∆rG' for R_AACTOOR; ∆rG' for R_ABFPT; ∆rG' for R_ACACT1x; ∆rG' for R_ACACT3; ∆rG' for R_ACACT4p; ∆rG' for R_ACACT6p; ∆rG' for R_ACACT7p; ∆rG' for R_ACACT8p; ∆rG' for R_ACALDCD; ∆rG' for R_ACCOAC; ∆rG' for R_ACCOACrm; ∆rG' for R_ACGSm; ∆rG' for R_ACOAHim; ∆rG' for R_ACOAO5p; ∆rG' for R_ACOAO6p; ∆rG' for R_ACOAO8p; ∆rG' for R_ACOAO9p; ∆rG' for R_ACP1_FMN; ∆rG' for R_ACP1e; ∆rG' for R_ACS; ∆rG' for R_ACSm; ∆rG' for R_ACTD; ∆rG' for R_ACtr; ∆rG' for R_ADA; ∆rG' for R_ADCL; ∆rG' for R_ADCS; ∆rG' for R_ADD; ∆rG' for R_ADMDC; ∆rG' for R_ADNK1; ∆rG' for R_ADPT; ∆rG' for R_ADSK; ∆rG' for R_ADSS; ∆rG' for R_AHSERL; ∆rG' for R_AHSERL2; ∆rG' for R_AKGCITtm; ∆rG' for R_ALCD19y; ∆rG' for R_ALCD25xi; ∆rG' for R_ALCD25xim; ∆rG' for R_ALCD25yi; ∆rG' for R_ALCD2ir; ∆rG' for R_ALCD2irm; ∆rG' for R_ALDD19xr; ∆rG' for R_ALDD22x; ∆rG' for R_ALDD2x; ∆rG' for R_ALDD2xm; ∆rG' for R_ALDD2y; ∆rG' for R_ALDD2ym; ∆rG' for R_ALDD32; ∆rG' for R_ALLTN; ∆rG' for R_ALPHNH; ∆rG' for R_AMETtm; ∆rG' for R_AMID; ∆rG' for R_AMPDA; ∆rG' for R_ANPRT; ∆rG' for R_ANS; ∆rG' for R_AOBUTDs; ∆rG' for R_ARAB1D1; ∆rG' for R_ARAB1D2; ∆rG' for R_ARABR; ∆rG' for R_ARGKr; ∆rG' for R_ARGN; ∆rG' for R_ARGt2m; ∆rG' for R_ARGt2r; ∆rG' for R_ASNN; ∆rG' for R_ASNNe; ∆rG' for R_ASNS1; ∆rG' for R_ASPCT; ∆rG' for R_ATPHs; ∆rG' for R_ATPM; ∆rG' for R_ATPS; ∆rG' for R_ATPS3m; ∆rG' for R_ATPtm; ∆rG' for R_C14STR; ∆rG' for R_C24STRer; ∆rG' for R_C8STI; ∆rG' for R_CAT; ∆rG' for R_CATp; ∆rG' for R_CBPS; ∆rG' for R_CDPPH; ∆rG' for R_CHLSTI; ∆rG' for R_CHLt2; ∆rG' for R_CHOLK; ∆rG' for R_CHORM; ∆rG' for R_CHORS; ∆rG' for R_CHRPL; ∆rG' for R_CSNATp; ∆rG' for R_CSNATr; ∆rG' for R_CSND; ∆rG' for R_CSm; ∆rG' for R_CSp; ∆rG' for R_CTPS1; ∆rG' for R_CTPS2; ∆rG' for R_CTPtm; ∆rG' for R_CYSS; ∆rG' for R_CYSS_m; ∆rG' for R_CYSTGL; ∆rG' for R_CYSTL; ∆rG' for R_CYSTS; ∆rG' for R_DATPHs; ∆rG' for R_DBTS; ∆rG' for R_DCMPDA; ∆rG' for R_DCTPD; ∆rG' for R_DCYTD; ∆rG' for R_DHAD1m; ∆rG' for R_DHAD2m; ∆rG' for R_DHAK; ∆rG' for R_DHAPtm; ∆rG' for R_DHFS; ∆rG' for R_DHORDfum; ∆rG' for R_DHORTS; ∆rG' for R_DHQTi; ∆rG' for R_DIAT; ∆rG' for R_DPGM; ∆rG' for R_DPMVD; ∆rG' for R_DPR; ∆rG' for R_DRBK; ∆rG' for R_DURIK1; ∆rG' for R_DUTPDP; ∆rG' for R_ECOAH6p; ∆rG' for R_ENO; ∆rG' for R_ERGSTGLCT; ∆rG' for R_ETHAK; ∆rG' for R_FA160COAabcp_1; ∆rG' for R_FACOAL160p; ∆rG' for R_FACOAL80p; ∆rG' for R_FADH2tm; ∆rG' for R_FALDH; ∆rG' for R_FBP26; ∆rG' for R_FDH; ∆rG' for R_FE2t; ∆rG' for R_FE2utm.

Boundary reactions, cytoplasm, leaves the system: ∆rG' for R_FMNAT; ∆rG' for R_FMNATm; ∆rG' for R_FMNRx; ∆rG' for R_FMNRx2; ∆rG' for R_FORtm; ∆rG' for R_FRD; ∆rG' for R_FRDm; ∆rG' for R_FRDxm; ∆rG' for R_FRTT; ∆rG' for R_FRUK; ∆rG' for R_FTHFI; ∆rG' for R_FUMAC; ∆rG' for R_G3PD1ir; ∆rG' for R_G3PT; ∆rG' for R_GALK2; ∆rG' for R_GALKr; ∆rG' for R_GAPD; ∆rG' for R_GGCLUT2; ∆rG' for R_GLNS; ∆rG' for R_GLUDy; ∆rG' for R_GLUKA; ∆rG' for R_GLUK_syn; ∆rG' for R_GLUN; ∆rG' for R_GLUPRT; ∆rG' for R_GLUSx; ∆rG' for R_GLXt; ∆rG' for R_GLYALDDr; ∆rG' for R_GLYK; ∆rG' for R_GLYOX; ∆rG' for R_GLYOXm; ∆rG' for R_GMPS2; ∆rG' for R_GNK; ∆rG' for R_GPDDA1; ∆rG' for R_GRTT; ∆rG' for R_GSNK; ∆rG' for R_GTHPi; ∆rG' for R_GTHPm; ∆rG' for R_GTPCI; ∆rG' for R_GUAPRT; ∆rG' for R_HCO3E; ∆rG' for R_HCO3Ee; ∆rG' for R_HCO3Em; ∆rG' for R_HCO3En; ∆rG' for R_HCYSMT; ∆rG' for R_HEX1; ∆rG' for R_HEX4; ∆rG' for R_HEX7; ∆rG' for R_HGNTOR; ∆rG' for R_HISTD; ∆rG' for R_HISTP; ∆rG' for R_HKYNH; ∆rG' for R_HMGCOASm; ∆rG' for R_HMPK1; ∆rG' for R_HMR_1509; ∆rG' for R_HMR_3075; ∆rG' for R_HMR_3076; ∆rG' for R_HMR_3098; ∆rG' for R_HMR_3102; ∆rG' for R_HSDxi; ∆rG' for R_HSDy; ∆rG' for R_HSERTA; ∆rG' for R_HSK; ∆rG' for R_HXCOAx; ∆rG' for R_HXPRT; ∆rG' for R_HYPOE; ∆rG' for R_Ht; ∆rG' for R_Htm; ∆rG' for R_IAMACt; ∆rG' for R_IDPA; ∆rG' for R_IGPS; ∆rG' for R_IND3ETHt; ∆rG' for R_INSK; ∆rG' for R_IPPMIb; ∆rG' for R_IPPS; ∆rG' for R_IPPSm; ∆rG' for R_ITCOALm; ∆rG' for R_KYN; ∆rG' for R_KYN3OX; ∆rG' for R_LALDO3; ∆rG' for R_LCADi; ∆rG' for R_LGNCCOAtcx_1; ∆rG' for R_LGTHL; ∆rG' for R_LNS14DM; ∆rG' for R_LNSTLS; ∆rG' for R_LTA4H; ∆rG' for R_LYSt2r; ∆rG' for R_LYStm; ∆rG' for R_MALS; ∆rG' for R_MALSp; ∆rG' for R_MALT; ∆rG' for R_MAN6PI; ∆rG' for R_MCITSm; ∆rG' for R_METAT; ∆rG' for R_METB1; ∆rG' for R_METS; ∆rG' for R_MEVK1; ∆rG' for R_MEVK2; ∆rG' for R_MEVK3; ∆rG' for R_MEVK4; ∆rG' for R_MGSA; ∆rG' for R_MHPGLUT; ∆rG' for R_MI1PP; ∆rG' for R_MI1PS; ∆rG' for R_MMETt2; ∆rG' for R_MMSAD3; ∆rG' for R_MTHFR3; ∆rG' for R_NABTNO; ∆rG' for R_NADDPp; ∆rG' for R_NADH2_u6cm; ∆rG' for R_NADH2_u6m; ∆rG' for R_NADK; ∆rG' for R_NADKm; ∆rG' for R_NADS2; ∆rG' for R_NAPRT; ∆rG' for R_NAPRTm; ∆rG' for R_NDP1; ∆rG' for R_NDP3; ∆rG' for R_NDP3g; ∆rG' for R_NDP4; ∆rG' for R_NDP7; ∆rG' for R_NDP7g; ∆rG' for R_NH4t; ∆rG' for R_NH4tm; ∆rG' for R_NNAM; ∆rG' for R_NNMT; ∆rG' for R_NTD1; ∆rG' for R_NTD10; ∆rG' for R_NTD11; ∆rG' for R_NTD2; ∆rG' for R_NTD3; ∆rG' for R_NTD4; ∆rG' for R_NTD5; ∆rG' for R_NTD6; ∆rG' for R_NTD7; ∆rG' for R_NTD8; ∆rG' for R_NTD9; ∆rG' for R_NTP10; ∆rG' for R_NTP2; ∆rG' for R_NTP3; ∆rG' for R_NTP4; ∆rG' for R_NTP5; ∆rG' for R_NTP7; ∆rG' for R_NTPP1; ∆rG' for R_NTPP5; ∆rG' for R_NTPP7; ∆rG' for R_OAADC; ∆rG' for R_OAAt; ∆rG' for R_OCBT; ∆rG' for R_OHACT4; ∆rG' for R_OHACT5.

Boundary reactions, cytoplasm, leaves the system: ∆rG' for R_OMCDC; ∆rG' for R_OMCDCm; ∆rG' for R_OPAH; ∆rG' for R_ORNDC; ∆rG' for R_ORNt2r; ∆rG' for R_PANTS; ∆rG' for R_PC; ∆rG' for R_PDE1; ∆rG' for R_PDE2; ∆rG' for R_PDE3; ∆rG' for R_PDE4; ∆rG' for R_PDE5; ∆rG' for R_PDX5POi; ∆rG' for R_PFK; ∆rG' for R_PFK26; ∆rG' for R_PFK26_1; ∆rG' for R_PGI; ∆rG' for R_PGLYCP; ∆rG' for R_PHEACt; ∆rG' for R_POLYAO; ∆rG' for R_POLYAO2; ∆rG' for R_POLYAO3; ∆rG' for R_PPA; ∆rG' for R_PPAm; ∆rG' for R_PPBNGS; ∆rG' for R_PPND2; ∆rG' for R_PPNDH; ∆rG' for R_PPYRDC; ∆rG' for R_PRPPS; ∆rG' for R_PSP_L; ∆rG' for R_PTE2x; ∆rG' for R_PTE8x; ∆rG' for R_PTE9x; ∆rG' for R_PYAM5PO; ∆rG' for R_PYDAMK; ∆rG' for R_PYDXK; ∆rG' for R_PYDXNK; ∆rG' for R_PYDXNO; ∆rG' for R_PYDXS; ∆rG' for R_PYK; ∆rG' for R_PYRDC; ∆rG' for R_PYRDC2; ∆rG' for R_RBFK; ∆rG' for R_RBFKm; ∆rG' for R_RBK; ∆rG' for R_SAM24MT; ∆rG' for R_SBPP1er; ∆rG' for R_SBPP2er; ∆rG' for R_SERAT; ∆rG' for R_SERD_D; ∆rG' for R_SERD_L; ∆rG' for R_SFGTHi; ∆rG' for R_SHKK; ∆rG' for R_SHSL1; ∆rG' for R_SHSL2; ∆rG' for R_SHSL4r; ∆rG' for R_SPMDAT1; ∆rG' for R_SPMDt3i; ∆rG' for R_SPODM; ∆rG' for R_SPODMm; ∆rG' for R_SPRMt2i; ∆rG' for R_SQLEr; ∆rG' for R_SQLErx; ∆rG' for R_SQLS; ∆rG' for R_SSALy; ∆rG' for R_STACHGALACT; ∆rG' for R_STCOATxc; ∆rG' for R_SUCR; ∆rG' for R_SUCRe; ∆rG' for R_THMP; ∆rG' for R_THMPe; ∆rG' for R_THMt2; ∆rG' for R_THRD_L; ∆rG' for R_THRD_Lm; ∆rG' for R_THRS; ∆rG' for R_TKT2; ∆rG' for R_TMDK1; ∆rG' for R_TMDS; ∆rG' for R_TMN; ∆rG' for R_TRE6PP; ∆rG' for R_TRE6PS; ∆rG' for R_TREH; ∆rG' for R_TREHv; ∆rG' for R_TRPO2; ∆rG' for R_TRPS1; ∆rG' for R_UPPRT; ∆rG' for R_UREA2t2; ∆rG' for R_UREASE; ∆rG' for R_URIK1; ∆rG' for R_URIK2; ∆rG' for R_UTPtm; ∆rG' for R_VATPase; ∆rG' for R_VATPaseg; ∆rG' for R_XYLK; ∆rG' for R_XYLR; ∆rG' for R_XYLUR; ∆rG' for R_r0085; ∆rG' for R_r0688; ∆rG' for R_r_0114; ∆rG' for R_r_0120; ∆rG' for R_r_0159; ∆rG' for R_r_0281; ∆rG' for R_r_0319; ∆rG' for R_r_0369; ∆rG' for R_r_0399; ∆rG' for R_r_0543; ∆rG' for R_r_0574; ∆rG' for R_r_0575; ∆rG' for R_r_0708; ∆rG' for R_r_0767; ∆rG' for R_r_0769; ∆rG' for R_r_0771; ∆rG' for R_r_0772; ∆rG' for R_r_0844; ∆rG' for R_r_0922; ∆rG' for R_r_0940; ∆rG' for R_r_0964; ∆rG' for R_r_1006; ∆rG' for R_r_1007; ∆rG' for R_r_1028; ∆rG' for R_r_1095; ∆rG' for R_r_1230; ∆rG' for R_r_1231; ∆rG' for R_r_1232; ∆rG' for R_r_1275; ∆rG' for R_r_1724; ∆rG' for R_r_1725; ∆rG' for R_r_1838; ∆rG' for R_r_2112; ∆rG' for R_r_2113; ∆rG' for R_r_2125; ∆rG' for R_r_2140; ∆rG' for R_r_2141; ∆rG' for R_r_2161; ∆rG' for R_r_2163; ∆rG' for R_r_2175; ∆rG' for R_r_2176; ∆rG' for R_r_2177; ∆rG' for R_r_2181; ∆rG' for R_r_2183; ∆rG' for R_r_2196; ∆rG' for R_r_2198; ∆rG' for R_r_2199; ∆rG' for R_r_2202; ∆rG' for R_r_2204; ∆rG' for R_r_2205; ∆rG' for R_r_2207; ∆rG' for R_r_2208; ∆rG' for R_r_2211; ∆rG' for R_r_2214.

Boundary reactions, cytoplasm, leaves the system: ∆rG' for R_r_2217; ∆rG' for R_r_2219; ∆rG' for R_r_2220; ∆rG' for R_r_2224; ∆rG' for R_r_2225; ∆rG' for R_r_2228; ∆rG' for R_r_2232; ∆rG' for R_r_2235; ∆rG' for R_r_2238; ∆rG' for R_r_2254; ∆rG' for R_r_4042; ∆rG' for R_r_4164; ∆rG' for R_r_4174; ∆rG' for R_r_4204; ∆rG' for R_r_4206; ∆rG' for R_r_4217; ∆rG' for R_r_4223; ∆rG' for R_r_4231; ∆rG' for R_r_4275; ∆rG' for R_r_4276; ∆rG' for R_r_4283; ∆rG' for R_r_4297; ∆rG' for R_r_4298; ∆rG' for R_r_4299; ∆rG' for R_r_4301; ∆rG' for R_r_4303; ∆rG' for R_r_4304; ∆rG' for R_r_4305; ∆rG' for R_r_4306; ∆rG' for R_r_4307; ∆rG' for R_r_4312; ∆rG' for R_r_4318; ∆rG' for R_r_4357; ∆rG' for R_r_4363; ∆rG' for R_r_4370; ∆rG' for R_r_4372; ∆rG' for R_r_4378; ∆rG' for R_r_4388; ∆rG' for R_r_4420; ∆rG' for R_r_4435; ∆rG' for R_r_4480; ∆rG' for R_r_4491; ∆rG' for R_r_4495; ∆rG' for R_r_4567; ∆rG' for R_r_4572; ∆rG' for R_r_4574; ∆rG' for R_r_4575; ∆rG' for R_r_4623; ∆rG' for R_r_4630; ∆rG' for R_r_4649; ∆rG' for R_r_4651; ∆rG' for R_r_4652; ∆rG' for R_r_4653; ∆rG' for R_r_4654; ∆rG' for R_r_4669; ∆rG' for R_r_4670; ∆rG' for R_r_4671; ∆rG' for R_r_4672; ∆rG' for R_r_4678; ∆rG' for R_r_4679; ∆rG' for R_r_4719; ∆rG' for R_r_4748; ∆rG' for R_r_4751; ∆rG' for R_r_4757; ∆rG' for R_r_4761; ∆rG' for R_r_4762; ∆rG' for R_r_4764; ∆rG' for R_r_4768; ∆rG' for R_r_4769; ∆rG' for R_tx_ahcys_c2erm; ∆rG' for R_tx_amet_c2erm; ∆rG' for R_tx_arachcoa_c2erm; ∆rG' for R_tx_cdpchol_c2erm; ∆rG' for R_tx_cdpea_c2erm; ∆rG' for R_tx_coa_c2erm; ∆rG' for R_tx_ddcacoa_c2erm; ∆rG' for R_tx_ddcacoa_c2lp; ∆rG' for R_tx_epist_c2erm; ∆rG' for R_tx_ergst_c2erm; ∆rG' for R_tx_ergst_c2lp; ∆rG' for R_tx_ergst_er2erm; ∆rG' for R_tx_eth_c2e; ∆rG' for R_tx_fecost_c2erm; ∆rG' for R_tx_frdp_c2lp; ∆rG' for R_tx_hdca_c2erm; ∆rG' for R_tx_hdca_c2lp; ∆rG' for R_tx_hexccoa_c2erm; ∆rG' for R_tx_inost_c2erm; ∆rG' for R_tx_lanost_c2erm; ∆rG' for R_tx_nad_c2erm; ∆rG' for R_tx_nadh_c2erm; ∆rG' for R_tx_nadp_c2erm; ∆rG' for R_tx_nadp_c2lp; ∆rG' for R_tx_nadph_c2erm; ∆rG' for R_tx_nadph_c2lp; ∆rG' for R_tx_ocdca_c2erm; ∆rG' for R_tx_ocdca_c2lp; ∆rG' for R_tx_ocdce9coa_c2erm; ∆rG' for R_tx_ocdce9coa_c2lp; ∆rG' for R_tx_ocdce9coa_c2mm; ∆rG' for R_tx_ocdcea_c2erm; ∆rG' for R_tx_ocdcea_c2lp; ∆rG' for R_tx_pmtcoa_c2erm; ∆rG' for R_tx_pmtcoa_c2lp; ∆rG' for R_tx_stcoa_c2erm; ∆rG' for R_tx_stcoa_c2lp; ∆rG' for R_tx_tdcoa_c2erm; ∆rG' for R_tx_tdcoa_c2lp; ∆rG' for R_tx_ttccoa_c2erm; ∆rG' for R_tx_zymst_c2erm; ∆rG' for R_2DOXG6PP; ∆rG' for R_2HP6MPMOm; ∆rG' for R_2MBACt; ∆rG' for R_2MBALDt; ∆rG' for R_2MBALDtm; ∆rG' for R_3C3HMPt; ∆rG' for R_3MBALDt; ∆rG' for R_3MBALDtm; ∆rG' for R_3MBZALDH; ∆rG' for R_3OPHB_5tm; ∆rG' for R_4ABUTNtm; ∆rG' for R_4ABZt; ∆rG' for R_4ABZtm; ∆rG' for R_4H2OGLTtm; ∆rG' for R_4H2OGLTtp; ∆rG' for R_4HTHRS; ∆rG' for R_5AOPtm; ∆rG' for R_AATA; ∆rG' for R_ACCOACrm; ∆rG' for R_ACOAO5p; ∆rG' for R_ACOAO9p; ∆rG' for R_ACONIs; ∆rG' for R_ACtr; ∆rG' for R_ADEtm; ∆rG' for R_ADMDC; ∆rG' for R_ADSK; ∆rG' for R_ALDD32; ∆rG' for R_AMAOTr; ∆rG' for R_AMETtn; ∆rG' for R_AMID; ∆rG' for R_AMID5; ∆rG' for R_ARGt2m; ∆rG' for R_ASNtm; ∆rG' for R_BACCL; ∆rG' for R_BTDt_RR; ∆rG' for R_BZALDH; ∆rG' for R_CDPtn; ∆rG' for R_CO2ter; ∆rG' for R_COAtr; ∆rG' for R_CYSS_m.

Boundary reactions, cytoplasm, leaves the system: ∆rG' for R_DADPtn; ∆rG' for R_DBTS; ∆rG' for R_DCDPtn; ∆rG' for R_DGDPtn; ∆rG' for R_DHORDfum; ∆rG' for R_DHPTtm; ∆rG' for R_DPGM; ∆rG' for R_DRBK; ∆rG' for R_E4Ptm; ∆rG' for R_ERGSTGLCT; ∆rG' for R_ETOHt; ∆rG' for R_FRDPtm; ∆rG' for R_FRTT; ∆rG' for R_FTHFLmi; ∆rG' for R_GAMt1r; ∆rG' for R_GCALDtm; ∆rG' for R_GDPtn; ∆rG' for R_GLNtm; ∆rG' for R_GLUPRT; ∆rG' for R_GLXt; ∆rG' for R_GLYALDDr; ∆rG' for R_GSNtm; ∆rG' for R_GTHDH; ∆rG' for R_GTPCI; ∆rG' for R_GUAtm; ∆rG' for R_H2O2tn; ∆rG' for R_HCO3Ee; ∆rG' for R_HIStm; ∆rG' for R_HKYNH; ∆rG' for R_HMR_3098; ∆rG' for R_IAMACt; ∆rG' for R_IBUTACt; ∆rG' for R_IBUTOHt; ∆rG' for R_IBUTOHtm; ∆rG' for R_ICDHyp; ∆rG' for R_IND3ACtm; ∆rG' for R_IND3ETHt; ∆rG' for R_IND3ETHtm; ∆rG' for R_IPDPtm; ∆rG' for R_ITCOALm; ∆rG' for R_LCYSTintv; ∆rG' for R_LGNCCOAtcx_1; ∆rG' for R_LPAMt; ∆rG' for R_LTA4H; ∆rG' for R_LYStm; ∆rG' for R_L_LACtcm; ∆rG' for R_MEOHt2; ∆rG' for R_MHPGLUT; ∆rG' for R_MINOHPtn; ∆rG' for R_MMETt2; ∆rG' for R_MTRI; ∆rG' for R_NABTNO; ∆rG' for R_NDP3g; ∆rG' for R_NDPK10m; ∆rG' for R_NDPK4m; ∆rG' for R_NDPK5m; ∆rG' for R_NDPK6m; ∆rG' for R_NDPK7m; ∆rG' for R_NDPK8m; ∆rG' for R_NDPK9m; ∆rG' for R_NNMT; ∆rG' for R_OAAt; ∆rG' for R_PACALDt; ∆rG' for R_PAN4Ptm; ∆rG' for R_PHEACt; ∆rG' for R_PHEtm; ∆rG' for R_PMPK; ∆rG' for R_PMTCOAFABP1tc; ∆rG' for R_POLYAO; ∆rG' for R_PPBNGS; ∆rG' for R_SERtm; ∆rG' for R_SGPL11r; ∆rG' for R_SQLErx; ∆rG' for R_TAGAT_Dt; ∆rG' for R_TAURt; ∆rG' for R_TMN; ∆rG' for R_TREt2; ∆rG' for R_TRPtm; ∆rG' for R_TYRtm; ∆rG' for R_UDPGALt2g; ∆rG' for R_r0688; ∆rG' for R_r0963; ∆rG' for R_r_0120; ∆rG' for R_r_0281; ∆rG' for R_r_0319; ∆rG' for R_r_0543; ∆rG' for R_r_0574; ∆rG' for R_r_0575; ∆rG' for R_r_0708; ∆rG' for R_r_0882; ∆rG' for R_r_1008; ∆rG' for R_r_1028; ∆rG' for R_r_1095; ∆rG' for R_r_1252; ∆rG' for R_r_1261; ∆rG' for R_r_1263; ∆rG' for R_r_2113; ∆rG' for R_r_2155; ∆rG' for R_r_2211; ∆rG' for R_r_2211; ∆rG' for R_r_2225; ∆rG' for R_r_2238; ∆rG' for R_r_4042; ∆rG' for R_r_4154; ∆rG' for R_r_4154; ∆rG' for R_r_4164; ∆rG' for R_r_4174; ∆rG' for R_r_4176; ∆rG' for R_r_4189; ∆rG' for R_r_4209; ∆rG' for R_r_4209; ∆rG' for R_r_4210; ∆rG' for R_r_4217; ∆rG' for R_r_4223; ∆rG' for R_r_4231; ∆rG' for R_r_4297; ∆rG' for R_r_4298; ∆rG' for R_r_4299; ∆rG' for R_r_4301; ∆rG' for R_r_4303; ∆rG' for R_r_4304; ∆rG' for R_r_4305; ∆rG' for R_r_4306; ∆rG' for R_r_4307; ∆rG' for R_r_4312; ∆rG' for R_r_4419; ∆rG' for R_r_4423; ∆rG' for R_r_4425; ∆rG' for R_r_4480; ∆rG' for R_r_4569; ∆rG' for R_r_4619; ∆rG' for R_r_4623; ∆rG' for R_r_4719; ∆rG' for R_r_4751; ∆rG' for R_r_4758; ∆rG' for R_r_4761; ∆rG' for R_r_4762; ∆rG' for R_r_4764; ∆rG' for R_r_4767; ∆rG' for R_r_4768; ∆rG' for R_tx_23cgmp_e2c; ∆rG' for R_tx_4hoxpacd_c2e; ∆rG' for R_tx_ac_c2er; ∆rG' for R_tx_adp_c2ce; ∆rG' for R_tx_adp_c2gm; ∆rG' for R_tx_adp_c2vm; ∆rG' for R_tx_ahcys_c2erm; ∆rG' for R_tx_amet_c2erm; ∆rG' for R_tx_arachcoa_c2erm; ∆rG' for R_tx_atp_c2gm.

Boundary reactions, cytoplasm, leaves the system: ∆rG' for R_tx_atp_c2vm; ∆rG' for R_tx_btcoa_p2m; ∆rG' for R_tx_cdp_c2erm; ∆rG' for R_tx_cdpchol_c2erm; ∆rG' for R_tx_cdpea_c2erm; ∆rG' for R_tx_cmp_c2erm; ∆rG' for R_tx_cmp_m2mm; ∆rG' for R_tx_co2_c2gm; ∆rG' for R_tx_co2_c2mm; ∆rG' for R_tx_co2_c2vm; ∆rG' for R_tx_ctp_c2erm; ∆rG' for R_tx_ctp_m2mm; ∆rG' for R_tx_dccoa_p2m; ∆rG' for R_tx_ddcacoa_c2lp; ∆rG' for R_tx_dhap_c2erm; ∆rG' for R_tx_dhap_c2lp; ∆rG' for R_tx_epist_erm2lp; ∆rG' for R_tx_ergst_c2lp; ∆rG' for R_tx_eth_c2e; ∆rG' for R_tx_ethac_c2e; ∆rG' for R_tx_fecost_erm2lp; ∆rG' for R_tx_fru_c2v; ∆rG' for R_tx_gal_c2v; ∆rG' for R_tx_glyc3p_c2erm; ∆rG' for R_tx_glyc3p_c2lp; ∆rG' for R_tx_glyc3p_m2mm; ∆rG' for R_tx_gthrd_c2er; ∆rG' for R_tx_h2s_c2e; ∆rG' for R_tx_hexccoa_c2er; ∆rG' for R_tx_hxcoa_p2m; ∆rG' for R_tx_inost_c2erm; ∆rG' for R_tx_lanost_erm2lp; ∆rG' for R_tx_lgnc_erm2er; ∆rG' for R_tx_man6p_c2v; ∆rG' for R_tx_met__L_c2v; ∆rG' for R_tx_nadp_c2lp; ∆rG' for R_tx_nadph_c2lp; ∆rG' for R_tx_ocdce9coa_c2mm; ∆rG' for R_tx_ocdcea_c2m; ∆rG' for R_tx_pi_c2ce; ∆rG' for R_tx_pi_c2gm; ∆rG' for R_tx_pi_c2vm; ∆rG' for R_tx_pi_m2mm; ∆rG' for R_tx_ppal_c2e; ∆rG' for R_tx_ppi_m2mm; ∆rG' for R_tx_ppoh_c2e; ∆rG' for R_tx_s_4245_c2e; ∆rG' for R_tx_s_4288_c2e; ∆rG' for R_tx_ser__L_c2er; ∆rG' for R_tx_ser__L_c2erm; ∆rG' for R_tx_tdcoa_c2lp; ∆rG' for R_tx_tet_e2c; ∆rG' for R_tx_thr__L_c2v; ∆rG' for R_tx_tsul_c2m; ∆rG' for R_tx_ttccoa_c2er; ∆rG' for R_tx_udpg_c2er; ∆rG' for R_tx_ump_c2er; ∆rG' for R_tx_zymst_erm2lp; ∆rG' for R_UDPter.

Boundary reactions, cytoplasm, enters the system: ∆rG' for R_2DHPtm; ∆rG' for R_2OBUTtm; ∆rG' for R_2PGLYCt6; ∆rG' for R_2PGt6; ∆rG' for R_3C3HMPtm; ∆rG' for R_3C4MOPtm; ∆rG' for R_3DH5HPBtm; ∆rG' for R_3GMPt6; ∆rG' for R_3MBZALDH; ∆rG' for R_3MOPt; ∆rG' for R_3MOPtm; ∆rG' for R_3OPHB_5tm; ∆rG' for R_3UMPt6; ∆rG' for R_4ABZtm; ∆rG' for R_4H2OGLTtm; ∆rG' for R_4HBZtm; ∆rG' for R_6PGCt6; ∆rG' for R_ABTD; ∆rG' for R_ABTDG; ∆rG' for R_ABTt; ∆rG' for R_ACACT1m; ∆rG' for R_ACACT1r; ∆rG' for R_ACGLUtd; ∆rG' for R_ACGLUtm; ∆rG' for R_ACHLE2; ∆rG' for R_ACN_a_m; ∆rG' for R_ACONTa; ∆rG' for R_ACONTm; ∆rG' for R_ACOTAim; ∆rG' for R_ADSL1r; ∆rG' for R_AHCi; ∆rG' for R_ALCD2x; ∆rG' for R_ALLTAHr; ∆rG' for R_ALLTTti; ∆rG' for R_AMAOTr; ∆rG' for R_AMID2; ∆rG' for R_AMID5; ∆rG' for R_AMPt6; ∆rG' for R_ARGPt6; ∆rG' for R_ASAD; ∆rG' for R_ASPK; ∆rG' for R_ATHRDHr; ∆rG' for R_BACCL; ∆rG' for R_BTDD_RR; ∆rG' for R_BTNt2i; ∆rG' for R_BUTt; ∆rG' for R_BZALDH; ∆rG' for R_CHLPCTD; ∆rG' for R_CHOLPtr; ∆rG' for R_CITtam; ∆rG' for R_CMPt6; ∆rG' for R_COAtim; ∆rG' for R_CRNt; ∆rG' for R_CSNATm; ∆rG' for R_CYTD; ∆rG' for R_CYTDK2; ∆rG' for R_DADNt4; ∆rG' for R_DCATDc; ∆rG' for R_DCYTt; ∆rG' for R_DGSNt; ∆rG' for R_DHFRim; ∆rG' for R_DHFtm; ∆rG' for R_DHPTtm; ∆rG' for R_DTTPt; ∆rG' for R_DURIt; ∆rG' for R_E4Ptm; ∆rG' for R_EPISTt; ∆rG' for R_ERGSTt; ∆rG' for R_FBA; ∆rG' for R_FBA2; ∆rG' for R_FBA3; ∆rG' for R_FECOSTt; ∆rG' for R_FORt; ∆rG' for R_FRDPtm; ∆rG' for R_FRUt2; ∆rG' for R_FUMtr; ∆rG' for R_G3PCt; ∆rG' for R_G3PIt; ∆rG' for R_GALT; ∆rG' for R_GALUi; ∆rG' for R_GLCt1; ∆rG' for R_GLUDxi; ∆rG' for R_GLUtm; ∆rG' for R_GLYC3Ptm; ∆rG' for R_GLYCDy; ∆rG' for R_GLYCLTDx; ∆rG' for R_GLYOX3; ∆rG' for R_GMPt6; ∆rG' for R_GSNt; ∆rG' for R_GTHDH; ∆rG' for R_GTHOXti; ∆rG' for R_GTHRDt2; ∆rG' for R_HACD6p; ∆rG' for R_HDCAt; ∆rG' for R_HMGCOAR; ∆rG' for R_HMGCOAtm; ∆rG' for R_HXAt3; ∆rG' for R_ICDHxm; ∆rG' for R_ICDHym; ∆rG' for R_ICDHyp; ∆rG' for R_ICDHyr; ∆rG' for R_ICL; ∆rG' for R_IND3ACtm; ∆rG' for R_INSt; ∆rG' for R_IPDPtm; ∆rG' for R_IPMD; ∆rG' for R_LANOSTt; ∆rG' for R_L_LACtcm; ∆rG' for R_MALt; ∆rG' for R_MAN1Pt6; ∆rG' for R_MCITL2m; ∆rG' for R_MDH; ∆rG' for R_MDHm; ∆rG' for R_MDHp; ∆rG' for R_ME1m; ∆rG' for R_MEV_Rt; ∆rG' for R_NACt; ∆rG' for R_NADtm; ∆rG' for R_NMNAT; ∆rG' for R_NMNATn; ∆rG' for R_NMNP; ∆rG' for R_NNATr; ∆rG' for R_NNDPR; ∆rG' for R_NNDPRm; ∆rG' for R_OAAt2m; ∆rG' for R_OCDCAt; ∆rG' for R_OCDCEAt; ∆rG' for R_OCTAt; ∆rG' for R_P5CDm; ∆rG' for R_P5CR; ∆rG' for R_PAN4Ptm; ∆rG' for R_PEPt6; ∆rG' for R_PETHCT; ∆rG' for R_PIt2m; ∆rG' for R_PIt2r; ∆rG' for R_PNTOt2; ∆rG' for R_PPCOAtm; ∆rG' for R_PPItm; ∆rG' for R_PRPPtm; ∆rG' for R_PSER_Lt6; ∆rG' for R_PTRCtex2; ∆rG' for R_PYDXO; ∆rG' for R_PYDXOR; ∆rG' for R_QULNtm; ∆rG' for R_RE1317C; ∆rG' for R_SACCD2; ∆rG' for R_SBTD_L; ∆rG' for R_SBT_Dt; ∆rG' for R_SBT_Lt; ∆rG' for R_SGPL11r.

Boundary reactions, cytoplasm, enters the system: ∆rG' for R_SPMDtex2; ∆rG' for R_SRB_Lt; ∆rG' for R_SUCCt; ∆rG' for R_SUCOAACTrm; ∆rG' for R_SUCOASm; ∆rG' for R_TAGAT_Dt; ∆rG' for R_THYMDt1; ∆rG' for R_TPI; ∆rG' for R_TSULt; ∆rG' for R_XTSNtr; ∆rG' for R_XYLTD_D; ∆rG' for R_XYLTt; ∆rG' for R_r0963; ∆rG' for R_r1106; ∆rG' for R_r_0027; ∆rG' for R_r_0044; ∆rG' for R_r_0094; ∆rG' for R_r_0545; ∆rG' for R_r_1130; ∆rG' for R_r_2154; ∆rG' for R_r_2155; ∆rG' for R_r_2156; ∆rG' for R_r_2168; ∆rG' for R_r_2170; ∆rG' for R_r_2271; ∆rG' for R_r_4154; ∆rG' for R_r_4176; ∆rG' for R_r_4184; ∆rG' for R_r_4209; ∆rG' for R_r_4358; ∆rG' for R_r_4364; ∆rG' for R_r_4371; ∆rG' for R_r_4414; ∆rG' for R_r_4415; ∆rG' for R_r_4423; ∆rG' for R_r_4426; ∆rG' for R_r_4430; ∆rG' for R_r_4465; ∆rG' for R_r_4569; ∆rG' for R_r_4570; ∆rG' for R_r_4571; ∆rG' for R_r_4717; ∆rG' for R_r_4747; ∆rG' for R_r_4756; ∆rG' for R_r_4758; ∆rG' for R_r_4765; ∆rG' for R_tx_23camp_e2c; ∆rG' for R_tx_23cgmp_e2c; ∆rG' for R_tx_3amp_e2c; ∆rG' for R_tx_44mzym_e2c; ∆rG' for R_tx_5fthf_e2c; ∆rG' for R_tx_acac_e2c; ∆rG' for R_tx_akg_e2c; ∆rG' for R_tx_arachcoa_ce2c; ∆rG' for R_tx_cbp_e2c; ∆rG' for R_tx_chol_ce2c; ∆rG' for R_tx_cit_e2c; ∆rG' for R_tx_coa_mm2c; ∆rG' for R_tx_ergst_ce2c; ∆rG' for R_tx_ergtetrol_e2c; ∆rG' for R_tx_fecost_ce2c; ∆rG' for R_tx_g1p_e2c; ∆rG' for R_tx_g3pc_ce2c; ∆rG' for R_tx_g3pc_erm2c; ∆rG' for R_tx_g3pi_ce2c; ∆rG' for R_tx_g6p_e2c; ∆rG' for R_tx_glyc1p_e2c; ∆rG' for R_tx_hdca_ce2c; ∆rG' for R_tx_hdca_mm2c; ∆rG' for R_tx_hexccoa_ce2c; ∆rG' for R_tx_hexccoa_lp2c; ∆rG' for R_tx_lgnc_erm2er; ∆rG' for R_tx_man6p_e2c; ∆rG' for R_tx_minohp_e2c; ∆rG' for R_tx_ocdca_ce2c; ∆rG' for R_tx_ocdca_mm2c; ∆rG' for R_tx_ocdcea_c2m; ∆rG' for R_tx_ocdcea_ce2c; ∆rG' for R_tx_tchola_e2c; ∆rG' for R_tx_tet_e2c; ∆rG' for R_tx_tsul_c2m; ∆rG' for R_tx_ttccoa_ce2c; ∆rG' for R_tx_ttccoa_lp2c; ∆rG' for R_tx_ump_e2c; ∆rG' for R_tx_zymst_ce2c; ∆rG' for R_2DOXG6PP; ∆rG' for R_2MBACt; ∆rG' for R_2PGLYCt6; ∆rG' for R_2PGt6; ∆rG' for R_2PHETOHt; ∆rG' for R_3GMPt6; ∆rG' for R_3MBZALDH; ∆rG' for R_3MOPt; ∆rG' for R_3UMPt6; ∆rG' for R_4ABUTNtm; ∆rG' for R_4HBZFm; ∆rG' for R_4HTHRS; ∆rG' for R_5AOPt2; ∆rG' for R_6PGCt6; ∆rG' for R_8AONNt2; ∆rG' for R_ABFPT; ∆rG' for R_ABTt; ∆rG' for R_ACACT3; ∆rG' for R_ACACT4p; ∆rG' for R_ACACT7p; ∆rG' for R_ACALDt; ∆rG' for R_ACGLUtd; ∆rG' for R_ACOTAim; ∆rG' for R_ACP1e; ∆rG' for R_ACTD; ∆rG' for R_ADEt2; ∆rG' for R_ADNt2; ∆rG' for R_ADPRIBt; ∆rG' for R_ADSK; ∆rG' for R_AHSERL; ∆rG' for R_ALAt2r; ∆rG' for R_ALDD32; ∆rG' for R_ALLTNti; ∆rG' for R_ALLTTti; ∆rG' for R_AMETt2; ∆rG' for R_AMID; ∆rG' for R_AMID2; ∆rG' for R_AMID5; ∆rG' for R_AMPt6; ∆rG' for R_ARAB_Dt; ∆rG' for R_ARAB_Lt; ∆rG' for R_ARGPt6; ∆rG' for R_ARGt2r; ∆rG' for R_ASPt7; ∆rG' for R_ATHRDHr; ∆rG' for R_ATPtp_H; ∆rG' for R_BTNt2i; ∆rG' for R_BUTt; ∆rG' for R_CHOLPtr; ∆rG' for R_CITRt2r; ∆rG' for R_CITtbm; ∆rG' for R_CMPt6; ∆rG' for R_CRNt; ∆rG' for R_CSNt2; ∆rG' for R_CYSt2r; ∆rG' for R_CYTDt2; ∆rG' for R_DADNt4; ∆rG' for R_DCATDc; ∆rG' for R_DCYTt; ∆rG' for R_DGSNt; ∆rG' for R_DHAD1m; ∆rG' for R_DHAD2m; ∆rG' for R_DHAt; ∆rG' for R_DHQTi; ∆rG' for R_DRIBt.

Boundary reactions, cytoplasm, enters the system: ∆rG' for R_DTTPt; ∆rG' for R_DURIt; ∆rG' for R_D_LACt2; ∆rG' for R_EPISTt; ∆rG' for R_ERGSTt; ∆rG' for R_ETHAt; ∆rG' for R_FALDH; ∆rG' for R_FE2t; ∆rG' for R_FECOSTt; ∆rG' for R_FORt; ∆rG' for R_FUMtr; ∆rG' for R_G3PCt; ∆rG' for R_G3PIt; ∆rG' for R_GALK2; ∆rG' for R_GALt2; ∆rG' for R_GAMt1r; ∆rG' for R_GCALDt; ∆rG' for R_GLNt2r; ∆rG' for R_GLUt2r; ∆rG' for R_GLUt7; ∆rG' for R_GLYOXm; ∆rG' for R_GMPt6; ∆rG' for R_GRTT; ∆rG' for R_GSNt; ∆rG' for R_GTHDH; ∆rG' for R_GTHOXti; ∆rG' for R_GTHRDt2; ∆rG' for R_GUAt2r; ∆rG' for R_HDCAt; ∆rG' for R_HISTP; ∆rG' for R_HISt2r; ∆rG' for R_HMR_1509; ∆rG' for R_HOMtex; ∆rG' for R_HXAt3; ∆rG' for R_HYXNt; ∆rG' for R_IAMACt; ∆rG' for R_ICDHyp; ∆rG' for R_ILEt2r; ∆rG' for R_IND3ACtm; ∆rG' for R_INSTt2; ∆rG' for R_INSt; ∆rG' for R_ITCOALm; ∆rG' for R_LANOSTt; ∆rG' for R_LCYSTintv; ∆rG' for R_LEUTAm; ∆rG' for R_LEUt2r; ∆rG' for R_LPAMt; ∆rG' for R_LTA4H; ∆rG' for R_LYSt2r; ∆rG' for R_L_LACt2r; ∆rG' for R_MALTt2; ∆rG' for R_MAN1Pt6; ∆rG' for R_MANt2; ∆rG' for R_MEOHt2; ∆rG' for R_METt2r; ∆rG' for R_METtm; ∆rG' for R_MEV_Rt; ∆rG' for R_MHPGLUT; ∆rG' for R_MMETt2; ∆rG' for R_MNLDH2; ∆rG' for R_MTMOHT; ∆rG' for R_MTRI; ∆rG' for R_NABTNO; ∆rG' for R_NACt; ∆rG' for R_NDPK10m; ∆rG' for R_NDPK3m; ∆rG' for R_NDPK4m; ∆rG' for R_NDPK5m; ∆rG' for R_NDPK6m; ∆rG' for R_NDPK7m; ∆rG' for R_NDPK8m; ∆rG' for R_NDPK9m; ∆rG' for R_NMNP; ∆rG' for R_OCDCAt; ∆rG' for R_OCDCEAt; ∆rG' for R_OCTAt; ∆rG' for R_ORNt2r; ∆rG' for R_P5CR; ∆rG' for R_PALAt2; ∆rG' for R_PAN4Ptm; ∆rG' for R_PDE2; ∆rG' for R_PDE3; ∆rG' for R_PDE5; ∆rG' for R_PEPt6; ∆rG' for R_PHEt2r; ∆rG' for R_PNTOt2; ∆rG' for R_PPI2t2; ∆rG' for R_PROt2r; ∆rG' for R_PSERT; ∆rG' for R_PSER_Lt6; ∆rG' for R_PYRt2; ∆rG' for R_RE1317C; ∆rG' for R_RIBt; ∆rG' for R_SACCD2; ∆rG' for R_SBT_Dt; ∆rG' for R_SBT_Lt; ∆rG' for R_SERD_D; ∆rG' for R_SERt2r; ∆rG' for R_SPODM; ∆rG' for R_SPODMm; ∆rG' for R_SPRMt2i; ∆rG' for R_SQLErx; ∆rG' for R_SRB_Lt; ∆rG' for R_SSALy; ∆rG' for R_SUCCt; ∆rG' for R_SUCRe; ∆rG' for R_TAGAT_Dt; ∆rG' for R_TAURt; ∆rG' for R_THMP; ∆rG' for R_THMPe; ∆rG' for R_THRt2r; ∆rG' for R_THYMDt1; ∆rG' for R_TRPt2r; ∆rG' for R_TSULt; ∆rG' for R_TYRt2r; ∆rG' for R_URAt2; ∆rG' for R_UREA2t2; ∆rG' for R_URIt2; ∆rG' for R_VALt2r; ∆rG' for R_XTSNtr; ∆rG' for R_XYLTt; ∆rG' for R_XYLt; ∆rG' for R_r0085; ∆rG' for R_r0688; ∆rG' for R_r0963; ∆rG' for R_r_0026; ∆rG' for R_r_0094; ∆rG' for R_r_0708; ∆rG' for R_r_0882; ∆rG' for R_r_1230; ∆rG' for R_r_1232; ∆rG' for R_r_1253; ∆rG' for R_r_2176; ∆rG' for R_r_2181; ∆rG' for R_r_2211; ∆rG' for R_r_4042; ∆rG' for R_r_4164; ∆rG' for R_r_4174; ∆rG' for R_r_4176; ∆rG' for R_r_4184; ∆rG' for R_r_4189; ∆rG' for R_r_4206; ∆rG' for R_r_4209; ∆rG' for R_r_4209; ∆rG' for R_r_4223; ∆rG' for R_r_4231; ∆rG' for R_r_4275; ∆rG' for R_r_4276; ∆rG' for R_r_4297; ∆rG' for R_r_4298.

Boundary reactions, cytoplasm, enters the system: ∆rG' for R_r_4299; ∆rG' for R_r_4301; ∆rG' for R_r_4303; ∆rG' for R_r_4304; ∆rG' for R_r_4305; ∆rG' for R_r_4306; ∆rG' for R_r_4307; ∆rG' for R_r_4312; ∆rG' for R_r_4318; ∆rG' for R_r_4358; ∆rG' for R_r_4361; ∆rG' for R_r_4364; ∆rG' for R_r_4365; ∆rG' for R_r_4371; ∆rG' for R_r_4373; ∆rG' for R_r_4385; ∆rG' for R_r_4389; ∆rG' for R_r_4398; ∆rG' for R_r_4419; ∆rG' for R_r_4420; ∆rG' for R_r_4424; ∆rG' for R_r_4429; ∆rG' for R_r_4457; ∆rG' for R_r_4465; ∆rG' for R_r_4471; ∆rG' for R_r_4480; ∆rG' for R_r_4569; ∆rG' for R_r_4619; ∆rG' for R_r_4624; ∆rG' for R_r_4653; ∆rG' for R_r_4671; ∆rG' for R_r_4751; ∆rG' for R_r_4755; ∆rG' for R_r_4757; ∆rG' for R_r_4762; ∆rG' for R_r_4764; ∆rG' for R_r_4769; ∆rG' for R_tx_23camp_e2c; ∆rG' for R_tx_23cgmp_e2c; ∆rG' for R_tx_3amp_e2c; ∆rG' for R_tx_44mzym_e2c; ∆rG' for R_tx_5fthf_e2c; ∆rG' for R_tx_acac_e2c; ∆rG' for R_tx_arachcoa_ce2c; ∆rG' for R_tx_cbp_e2c; ∆rG' for R_tx_chol_ce2c; ∆rG' for R_tx_cit_e2c; ∆rG' for R_tx_coa_mm2c; ∆rG' for R_tx_dann_e2c; ∆rG' for R_tx_ergst_ce2c; ∆rG' for R_tx_ergtetrol_e2c; ∆rG' for R_tx_fecost_ce2c; ∆rG' for R_tx_g1p_e2c; ∆rG' for R_tx_g3pc_ce2c; ∆rG' for R_tx_g3pc_erm2c; ∆rG' for R_tx_g3pi_ce2c; ∆rG' for R_tx_g6p_e2c; ∆rG' for R_tx_glyc1p_e2c; ∆rG' for R_tx_glyc_lp2c; ∆rG' for R_tx_hdca_ce2c; ∆rG' for R_tx_hdca_mm2c; ∆rG' for R_tx_hexccoa_ce2c; ∆rG' for R_tx_hexccoa_lp2c; ∆rG' for R_tx_man6p_e2c; ∆rG' for R_tx_mi1p__D_er2c; ∆rG' for R_tx_minohp_e2c; ∆rG' for R_tx_ocdca_ce2c; ∆rG' for R_tx_ocdca_mm2c; ∆rG' for R_tx_ocdcea_ce2c; ∆rG' for R_tx_tchola_e2c; ∆rG' for R_tx_tet_e2c; ∆rG' for R_tx_ump_e2c; ∆rG' for R_tx_zymst_e2ce; ∆rG' for R_GLCter; ∆rG' for R_MANter; ∆rG' for R_GDPter; total protein pool.

Boundary reactions, cytoplasm, both ways: ∆rG' for R_2MBALDt; ∆rG' for R_2MBALDtm; ∆rG' for R_2OXOADPTm; ∆rG' for R_2PHETOHt; ∆rG' for R_2PHETOHtm; ∆rG' for R_3MBALDt; ∆rG' for R_3MBALDtm; ∆rG' for R_4H2OGLTtp; ∆rG' for R_5AOPt2; ∆rG' for R_5AOPtm; ∆rG' for R_8AONNt2; ∆rG' for R_AATA; ∆rG' for R_ACALDt; ∆rG' for R_ACALDtm; ∆rG' for R_ACCOAtn; ∆rG' for R_ACN_b_m; ∆rG' for R_ACONIs; ∆rG' for R_ACONT3m; ∆rG' for R_ACONTb; ∆rG' for R_ACRNtm; ∆rG' for R_ACRNtp; ∆rG' for R_ACSERtmi; ∆rG' for R_ACTNt2r; ∆rG' for R_ADEt2; ∆rG' for R_ADEtm; ∆rG' for R_ADK1; ∆rG' for R_ADK1m; ∆rG' for R_ADK3m; ∆rG' for R_ADNCYC; ∆rG' for R_ADNt2; ∆rG' for R_ADPRIBt; ∆rG' for R_AHCYStm; ∆rG' for R_AKGMAL; ∆rG' for R_AKGMALtm; ∆rG' for R_AKGtp; ∆rG' for R_ALATA_L; ∆rG' for R_ALATA_Lm; ∆rG' for R_ALAt2r; ∆rG' for R_ALAtmi; ∆rG' for R_ALLTNti; ∆rG' for R_AMETt2; ∆rG' for R_AMETtn; ∆rG' for R_AMPtn; ∆rG' for R_ARAB_Dt; ∆rG' for R_ARAB_Lt; ∆rG' for R_ARGt6; ∆rG' for R_ASNt2r; ∆rG' for R_ASNt6; ∆rG' for R_ASNt7; ∆rG' for R_ASNtm; ∆rG' for R_ASPGLU2m; ∆rG' for R_ASPGLUtp; ∆rG' for R_ASPTA; ∆rG' for R_ASPTAm; ∆rG' for R_ASPTAp; ∆rG' for R_ASPt2r; ∆rG' for R_ASPt7; ∆rG' for R_ATP2tp_H; ∆rG' for R_ATPtn; ∆rG' for R_ATPtp_H; ∆rG' for R_BTDt_RR; ∆rG' for R_CDPtn; ∆rG' for R_CHOLtu; ∆rG' for R_CITRt2r; ∆rG' for R_CITtap; ∆rG' for R_CITtbm; ∆rG' for R_CITtcm; ∆rG' for R_CITtcp; ∆rG' for R_CMPN; ∆rG' for R_CO2t; ∆rG' for R_CO2ter; ∆rG' for R_CO2tm; ∆rG' for R_CO2tn; ∆rG' for R_CO2tp; ∆rG' for R_COAtn; ∆rG' for R_COAtp; ∆rG' for R_COAtr; ∆rG' for R_CRNCARtm; ∆rG' for R_CRNCARtp; ∆rG' for R_CRNtim; ∆rG' for R_CRNtp; ∆rG' for R_CSNt2; ∆rG' for R_CYSt2r; ∆rG' for R_CYTDt2; ∆rG' for R_CYTK1; ∆rG' for R_CYTK2; ∆rG' for R_DADK; ∆rG' for R_DADPtn; ∆rG' for R_DCDPtn; ∆rG' for R_DGDPtn; ∆rG' for R_DGK1; ∆rG' for R_DHAt; ∆rG' for R_DHFR; ∆rG' for R_DNADtn; ∆rG' for R_DRIBt; ∆rG' for R_DTMPK; ∆rG' for R_DUDPtn; ∆rG' for R_DUMPtn; ∆rG' for R_D_LACt2; ∆rG' for R_D_LACt2m; ∆rG' for R_D_LACtm; ∆rG' for R_ERGSTter; ∆rG' for R_ERGTETROLter; ∆rG' for R_ETHAt; ∆rG' for R_ETOHt; ∆rG' for R_ETOHtm; ∆rG' for R_FA100tp; ∆rG' for R_FA160tp; ∆rG' for R_FA80tp; ∆rG' for R_FBP; ∆rG' for R_FKYNH; ∆rG' for R_FTHFLi; ∆rG' for R_FTHFLmi; ∆rG' for R_FUM; ∆rG' for R_FUMm; ∆rG' for R_G3PD1irm; ∆rG' for R_G3PDm; ∆rG' for R_G6PI_1; ∆rG' for R_GALt2; ∆rG' for R_GAMt1r; ∆rG' for R_GCALDt; ∆rG' for R_GCALDtm; ∆rG' for R_GDPtg; ∆rG' for R_GDPtn; ∆rG' for R_GK1; ∆rG' for R_GK2; ∆rG' for R_GLCtv; ∆rG' for R_GLNt2r; ∆rG' for R_GLNt6; ∆rG' for R_GLNt7; ∆rG' for R_GLNtm; ∆rG' for R_GLUt2r; ∆rG' for R_GLUt7; ∆rG' for R_GLXtp; ∆rG' for R_GLYCt; ∆rG' for R_GLYCt2; ∆rG' for R_GND; ∆rG' for R_GSNtm; ∆rG' for R_GTHOm; ∆rG' for R_GTHOr; ∆rG' for R_GTHRDH_syn; ∆rG' for R_GTPt2m; ∆rG' for R_GUAt2r; ∆rG' for R_GUAtm; ∆rG' for R_H2O2tn; ∆rG' for R_HACNHm; ∆rG' for R_HCO3tn; ∆rG' for R_HISt2r; ∆rG' for R_HISt6; ∆rG' for R_HIStm.

Boundary reactions, cytoplasm, both ways: ∆rG' for R_HMR_1095; ∆rG' for R_HOMtex; ∆rG' for R_HXAt2; ∆rG' for R_HYXNt; ∆rG' for R_Htg; ∆rG' for R_Htr; ∆rG' for R_Htv; ∆rG' for R_Htx; ∆rG' for R_IBUTACt; ∆rG' for R_IBUTOHt; ∆rG' for R_IBUTOHtm; ∆rG' for R_ILETA; ∆rG' for R_ILETAm; ∆rG' for R_ILEt2r; ∆rG' for R_ILEt6; ∆rG' for R_ILEt7; ∆rG' for R_ILEtm; ∆rG' for R_IMPD; ∆rG' for R_IND3ETHtm; ∆rG' for R_INSTt2; ∆rG' for R_IPPMIa; ∆rG' for R_LCYSTintv; ∆rG' for R_LEUTA; ∆rG' for R_LEUTAm; ∆rG' for R_LEUt2r; ∆rG' for R_LEUt6; ∆rG' for R_LEUt7; ∆rG' for R_LPAMt; ∆rG' for R_LYSt6; ∆rG' for R_L_LACt2r; ∆rG' for R_MACACI; ∆rG' for R_MALOAAtp; ∆rG' for R_MALTt2; ∆rG' for R_MALtm; ∆rG' for R_MANt2; ∆rG' for R_ME2m; ∆rG' for R_MEOHt2; ∆rG' for R_METt2r; ∆rG' for R_METtm; ∆rG' for R_MINOHPtn; ∆rG' for R_MNLDH2; ∆rG' for R_MTMOHT; ∆rG' for R_MTRI; ∆rG' for R_NADPHtru; ∆rG' for R_NADPtru; ∆rG' for R_NDPK1; ∆rG' for R_NDPK10; ∆rG' for R_NDPK10m; ∆rG' for R_NDPK1m; ∆rG' for R_NDPK2; ∆rG' for R_NDPK3; ∆rG' for R_NDPK3m; ∆rG' for R_NDPK4; ∆rG' for R_NDPK4m; ∆rG' for R_NDPK5; ∆rG' for R_NDPK5m; ∆rG' for R_NDPK6; ∆rG' for R_NDPK6m; ∆rG' for R_NDPK7; ∆rG' for R_NDPK7m; ∆rG' for R_NDPK8; ∆rG' for R_NDPK8m; ∆rG' for R_NDPK9; ∆rG' for R_NDPK9m; ∆rG' for R_NMNtn; ∆rG' for R_O2ter; ∆rG' for R_O2tm; ∆rG' for R_O2tp; ∆rG' for R_ORNTACim; ∆rG' for R_ORNt3m; ∆rG' for R_PACALDt; ∆rG' for R_PACALDtm; ∆rG' for R_PALAt2; ∆rG' for R_PGMT; ∆rG' for R_PHETA1; ∆rG' for R_PHEt2r; ∆rG' for R_PHEtm; ∆rG' for R_PItg; ∆rG' for R_PMANM; ∆rG' for R_PMEVK; ∆rG' for R_PMPK; ∆rG' for R_PMTCOAFABP1tc; ∆rG' for R_PPCK; ∆rG' for R_PPI2t2; ∆rG' for R_PPIterm; ∆rG' for R_PPItlp; ∆rG' for R_PPItx; ∆rG' for R_PRAIi; ∆rG' for R_PROt2r; ∆rG' for R_PROtm; ∆rG' for R_PSCVT; ∆rG' for R_PSERT; ∆rG' for R_PTRCt3i; ∆rG' for R_PYRt2; ∆rG' for R_PYRt2m; ∆rG' for R_RIBFLVtm; ∆rG' for R_RIBt; ∆rG' for R_RPE; ∆rG' for R_RPI; ∆rG' for R_SBP; ∆rG' for R_SBTD_D2; ∆rG' for R_SERt2r; ∆rG' for R_SERtm; ∆rG' for R_SHK3Dr; ∆rG' for R_SQ23EPXter; ∆rG' for R_SQLter; ∆rG' for R_SUCCtm; ∆rG' for R_SUCD2_u6m; ∆rG' for R_SUCFUMtm; ∆rG' for R_TALA; ∆rG' for R_TAURt; ∆rG' for R_THRt2r; ∆rG' for R_THRtm; ∆rG' for R_TKT1; ∆rG' for R_TREt2; ∆rG' for R_TRPTA; ∆rG' for R_TRPt2r; ∆rG' for R_TRPtm; ∆rG' for R_TYRTA; ∆rG' for R_TYRTAip; ∆rG' for R_TYRt2r; ∆rG' for R_TYRt6; ∆rG' for R_TYRt7; ∆rG' for R_TYRtm; ∆rG' for R_UDPG4E; ∆rG' for R_UDPGALt2g; ∆rG' for R_UDPtg; ∆rG' for R_UDPtn; ∆rG' for R_UGLT; ∆rG' for R_UGLYCH; ∆rG' for R_UMPK; ∆rG' for R_UMPKn; ∆rG' for R_UMPtn; ∆rG' for R_URAt2; ∆rG' for R_URIDK2r; ∆rG' for R_URIDK2rn; ∆rG' for R_URIH; ∆rG' for R_URIt2; ∆rG' for R_VALTA; ∆rG' for R_VALTAim; ∆rG' for R_VALt2r; ∆rG' for R_VALtm; ∆rG' for R_XYLt; ∆rG' for R_araphe3; ∆rG' for R_r_0026; ∆rG' for R_r_0882; ∆rG' for R_r_1000; ∆rG' for R_r_1008; ∆rG' for R_r_1252; ∆rG' for R_r_1253.

Boundary reactions, cytoplasm, both ways: ∆rG' for R_r_1261; ∆rG' for R_r_1263; ∆rG' for R_r_1827; ∆rG' for R_r_1966; ∆rG' for R_r_2117; ∆rG' for R_r_2119; ∆rG' for R_r_4189; ∆rG' for R_r_4210; ∆rG' for R_r_4361; ∆rG' for R_r_4365; ∆rG' for R_r_4373; ∆rG' for R_r_4385; ∆rG' for R_r_4389; ∆rG' for R_r_4398; ∆rG' for R_r_4419; ∆rG' for R_r_4424; ∆rG' for R_r_4425; ∆rG' for R_r_4429; ∆rG' for R_r_4457; ∆rG' for R_r_4471; ∆rG' for R_r_4472; ∆rG' for R_r_4482; ∆rG' for R_r_4586; ∆rG' for R_r_4601; ∆rG' for R_r_4605; ∆rG' for R_r_4606; ∆rG' for R_r_4619; ∆rG' for R_r_4624; ∆rG' for R_r_4750; ∆rG' for R_r_4755; ∆rG' for R_r_4766; ∆rG' for R_r_4767; ∆rG' for R_tx_4hoxpacd_c2e; ∆rG' for R_tx_ac_c2er; ∆rG' for R_tx_ac_c2n; ∆rG' for R_tx_adp_c2ce; ∆rG' for R_tx_adp_c2er; ∆rG' for R_tx_adp_c2gm; ∆rG' for R_tx_adp_c2n; ∆rG' for R_tx_adp_c2vm; ∆rG' for R_tx_akg_c2n; ∆rG' for R_tx_amp_c2erm; ∆rG' for R_tx_amp_c2lp; ∆rG' for R_tx_arg__L_v2c; ∆rG' for R_tx_atp_c2ce; ∆rG' for R_tx_atp_c2er; ∆rG' for R_tx_atp_c2erm; ∆rG' for R_tx_atp_c2gm; ∆rG' for R_tx_atp_c2lp; ∆rG' for R_tx_atp_c2vm; ∆rG' for R_tx_btcoa_p2m; ∆rG' for R_tx_but_c2p; ∆rG' for R_tx_cdp_c2erm; ∆rG' for R_tx_cmp_c2erm; ∆rG' for R_tx_cmp_m2mm; ∆rG' for R_tx_co2_c2erm; ∆rG' for R_tx_co2_c2gm; ∆rG' for R_tx_co2_c2mm; ∆rG' for R_tx_co2_c2vm; ∆rG' for R_tx_ctp_c2erm; ∆rG' for R_tx_ctp_m2mm; ∆rG' for R_tx_dann_e2c; ∆rG' for R_tx_dccoa_p2m; ∆rG' for R_tx_dhap_c2erm; ∆rG' for R_tx_dhap_c2lp; ∆rG' for R_tx_epist_erm2lp; ∆rG' for R_tx_eth_m2c; ∆rG' for R_tx_ethac_c2e; ∆rG' for R_tx_ethac_m2c; ∆rG' for R_tx_fecost_erm2lp; ∆rG' for R_tx_fru_c2v; ∆rG' for R_tx_gal_c2v; ∆rG' for R_tx_gln__L_c2n; ∆rG' for R_tx_glu__L_c2n; ∆rG' for R_tx_glyc3p_c2erm; ∆rG' for R_tx_glyc3p_c2lp; ∆rG' for R_tx_glyc3p_m2mm; ∆rG' for R_tx_glyc_lp2c; ∆rG' for R_tx_gthrd_c2er; ∆rG' for R_tx_gthrd_c2v; ∆rG' for R_tx_h2s_c2e; ∆rG' for R_tx_h2s_c2m; ∆rG' for R_tx_h_c2ce; ∆rG' for R_tx_h_c2erm; ∆rG' for R_tx_h_c2gm; ∆rG' for R_tx_h_c2vm; ∆rG' for R_tx_h_m2mm; ∆rG' for R_tx_hexccoa_c2er; ∆rG' for R_tx_his__L_v2c; ∆rG' for R_tx_hxcoa_p2m; ∆rG' for R_tx_ile__L_v2c; ∆rG' for R_tx_lanost_erm2lp; ∆rG' for R_tx_leu__L_v2c; ∆rG' for R_tx_lgnc_ce2erm; ∆rG' for R_tx_lgnc_erm2lp; ∆rG' for R_tx_lys__L_v2c; ∆rG' for R_tx_malcoa_c2erm; ∆rG' for R_tx_man6p_c2v; ∆rG' for R_tx_met__L_c2v; ∆rG' for R_tx_mi1p__D_er2c; ∆rG' for R_tx_nmn_c2p; ∆rG' for R_tx_o2_c2erm; ∆rG' for R_tx_occoa_p2m; ∆rG' for R_tx_ocdca_c2p; ∆rG' for R_tx_ocdcea_c2p; ∆rG' for R_tx_pi_c2ce; ∆rG' for R_tx_pi_c2erm; ∆rG' for R_tx_pi_c2gm; ∆rG' for R_tx_pi_c2vm; ∆rG' for R_tx_pi_er2erm; ∆rG' for R_tx_pi_m2mm; ∆rG' for R_tx_ppal_c2e; ∆rG' for R_tx_ppcoa_p2m; ∆rG' for R_tx_ppi_m2mm; ∆rG' for R_tx_ppoh_c2e; ∆rG' for R_tx_ppoh_m2c; ∆rG' for R_tx_s_4245_c2e; ∆rG' for R_tx_s_4245_m2c; ∆rG' for R_tx_s_4250_p2c; ∆rG' for R_tx_s_4288_c2e; ∆rG' for R_tx_ser__L_c2er; ∆rG' for R_tx_ser__L_c2erm; ∆rG' for R_tx_thr__L_c2v; ∆rG' for R_tx_tre_c2v; ∆rG' for R_tx_ttccoa_c2er; ∆rG' for R_tx_tyr__L_c2p; ∆rG' for R_tx_tyr__L_v2c; ∆rG' for R_tx_udpg_c2er; ∆rG' for R_tx_ump_c2er; ∆rG' for R_tx_ump_c2g; ∆rG' for R_tx_zymst_e2ce; ∆rG' for R_tx_zymst_erm2lp; ∆rG' for R_IPDPtlp; ∆rG' for R_UDPter; ∆rG' for R_GLCter; ∆rG' for R_MANter; ∆rG' for R_GDPter.